Gut microbiome atlas model msp_0546: Citrate cycle (TCA cycle)
Organism: [Clostridium] sp. CAG:245 & CIM:MAG 941 (metagenomic species pangenome msp_0546)
7 reactions.
The model file names no subsystems; reactions are grouped by the subsystem or pathway that their identifiers have in BiGG, VMH, KEGG or MetaCyc, so a group may be only a fragment of its pathway.

1. Succinate:CoA ligase (ADP-forming) (rxn00285), EC 6.2.1.4, 6.2.1.5
   ATP + CoA + Succinate <=> ADP + Phosphate + Succinyl-CoA  (cytosol)

2. Isocitrate:NAD+ oxidoreductase (decarboxylating) (rxn00505), EC 1.1.1.41, 1.1.1.286
   NAD + Isocitrate => NADH + CO2 + 2-Oxoglutarate  (cytosol)

3. 2-oxoglutarate:ferredoxin oxidoreductase (decarboxylating) (rxn14048), EC 1.2.7.3
   CoA + 2-Oxoglutarate + 2 Oxidizedferredoxin => CO2 + 2 H+ + Succinyl-CoA + 2 Reducedferredoxin  (cytosol)

4. (S)-Malate hydro-lyase (rxn00799), EC 4.2.1.2
   L-Malate <=> H2O + Fumarate  (cytosol)

5. Succinate:ubiquinone oxidoreductase (rxn06109), EC 1.3.5.1
   Succinate + Q <=> Fumarate + QH2  (cytosol)

6. citrate hydro-lyase (rxn00974), EC 4.2.1.3, 4.2.1.4
   Citrate <=> H2O + cis-Aconitate  (cytosol)

7. isocitrate hydro-lyase (rxn01388), EC 4.2.1.3
   Isocitrate <=> H2O + cis-Aconitate  (cytosol)